One subsystem of AGORA2 Escherichia coli O157 H7 str 2149, a genome-scale metabolic model of Escherichia coli O157 H7 str 2149, version 2.01: 27 reactions and 22 genes.

1. 5-dehydro-D-gluconate reductase, EC 1.1.1.69
   5-Dehydro-D-gluconate + H+ + NADPH ⇌ D-gluconate + NADP+  (cytosol)

2. gluconokinase, EC 2.7.1.12
   ATP + D-gluconate → 6-Phospho-D-gluconate + ADP + H+  (cytosol)
   Genes: A4C44_RS02100

3. 6-phosphogluconate dehydratase, EC 4.2.1.12
   6-Phospho-D-gluconate → 2-Dehydro-3-deoxy-D-gluconate 6-phosphate + H2O  (cytosol)
   Genes: A4C44_RS11410

4. 2-dehydro-3-deoxy-phosphogluconate aldolase, EC 4.1.2.14
   2-Dehydro-3-deoxy-D-gluconate 6-phosphate → Glyceraldehyde 3-phosphate + Pyruvate  (cytosol)

5. 2-Deoxy-D-ribose-5-phosphate acetaldehyde-lyase, EC 4.1.2.4
   2-deoxy-D-ribose 5-phosphate(2-) ⇌ Acetaldehyde + Glyceraldehyde 3-phosphate  (cytosol)
   Genes: A4C44_RS24080

6. Transaldolase, EC 2.2.1.2
   Glyceraldehyde 3-phosphate + Sedoheptulose 7-phosphate ⇌ D-Erythrose 4-phosphate + D-Fructose 6-phosphate  (cytosol)
   Genes: A4C44_RS23915 or A4C44_RS19305 or A4C44_RS07115 or A4C44_RS26435

7. Sedoheptulose 1,7-bisphosphate D-glyceraldehyde-3-phosphate-lyase, EC 4.1.2.13
   Sedoheptulose 1,7-bisphosphate ⇌ Dihydroxyacetone phosphate + D-Erythrose 4-phosphate  (cytosol)
   Genes: A4C44_RS04680 or A4C44_RS09260

8. Transketolase, EC 2.2.1.1
   D-Erythrose 4-phosphate + D-xylulose 5-phosphate(2-) ⇌ D-Fructose 6-phosphate + Glyceraldehyde 3-phosphate  (cytosol)
   Genes: A4C44_RS07110 or A4C44_RS04610

9. Transketolase, EC 2.2.1.1
   alpha-D-Ribose 5-phosphate + D-xylulose 5-phosphate(2-) ⇌ Glyceraldehyde 3-phosphate + Sedoheptulose 7-phosphate  (cytosol)
   Genes: A4C44_RS07110 or A4C44_RS04610

10. ATPSedoheptulose 7-phosphate 1-phosphotransferase, EC 2.7.1.11
   ATP + Sedoheptulose 7-phosphate → ADP + H+ + Sedoheptulose 1,7-bisphosphate  (cytosol)
   Genes: A4C44_RS26640

11. Phosphogluconate Dehydrogenase, EC 1.1.1.351, 1.1.1.44
   6-Phospho-D-gluconate + NADP+ → CO2 + NADPH + D-ribulose 5-phosphate(2-)  (cytosol)
   Genes: A4C44_RS09595

12. Ribulose 5-Phosphate 3-Epimerase, EC 5.1.3.1
   D-ribulose 5-phosphate(2-) ⇌ D-xylulose 5-phosphate(2-)  (cytosol)
   Genes: A4C44_RS02380

13. Ribose-5-Phosphate Isomerase, EC 5.3.1.6
   alpha-D-Ribose 5-phosphate ⇌ D-ribulose 5-phosphate(2-)  (cytosol)
   Genes: A4C44_RS04735

14. phosphogluconate dehydrogenase, NAD-dependent
   6-Phospho-D-gluconate + NAD+ → CO2 + NADH + D-ribulose 5-phosphate(2-)  (cytosol)
   Genes: A4C44_RS09595

15. Deoxyribokinase, EC 2.7.1.15
   ATP + 2-deoxy-D-ribose → 2-deoxy-D-ribose 5-phosphate(2-) + ADP + H+  (cytosol)
   Genes: A4C44_RS27535

16. 2-Deoxy-D-Ribose 1-Phosphate 1, 5-Phosphomutase Ec:5.4.2.7
   2-Deoxy-D-ribose 1-phosphate ⇌ 2-deoxy-D-ribose 5-phosphate(2-)  (cytosol)
   Genes: A4C44_RS24070

17. beta-D-Glucose-6-phosphateNADP+ 1-oxoreductase, EC 1.1.1.49
   beta-D-glucose 6-phosphate + NADP+ ⇌ 6-phospho-D-glucono-1,5-lactone + H+ + NADPH  (cytosol)
   Genes: A4C44_RS11405

18. 6-Phosphogluconolactonase, EC 3.1.1.31
   6-phospho-D-glucono-1,5-lactone + H2O → 6-Phospho-D-gluconate + H+  (cytosol)
   Genes: A4C44_RS19810

19. glucose 6-phosphate dehydrogenase
   D-Glucose 6-phosphate + NADP+ → 6-phospho-D-glucono-1,5-lactone + H+ + NADPH  (cytosol)
   Genes: A4C44_RS11405

20. Glucose dehydrogenase (ubiquinone-8 as acceptor), periplasmatic
   D-glucose [periplasm] + H2O [periplasm] + Ubiquinone-8 [cytosol] → D-gluconate [periplasm] + H+ [periplasm] + Ubiquinol-8 [cytosol]

21. L-idonate 5-dehydrogenase, EC 1.1.1.264
   5-Dehydro-D-gluconate + H+ + NADH ⇌ L-Idonate + NAD+  (cytosol)

22. Phosphopentomutase, EC 5.4.2.-, 5.4.2.2, 5.4.2.7
   alpha-D-Ribose 1-phosphate ⇌ alpha-D-Ribose 5-phosphate  (cytosol)
   Genes: A4C44_RS24070

23. Phosphoribosylpyrophosphate Synthetase, EC 2.7.6.1
   ATP + alpha-D-Ribose 5-phosphate ⇌ AMP + H+ + 5-Phospho-alpha-D-ribose 1-diphosphate  (cytosol)
   Genes: A4C44_RS15590

24. Ribokinase, EC 2.7.1.15
   ATP + D-ribose → ADP + H+ + alpha-D-Ribose 5-phosphate  (cytosol)
   Genes: A4C44_RS27535

25. D-Ribulokinase, EC 2.7.1.47
   ATP + D-ribulose → ADP + H+ + D-ribulose 5-phosphate(2-)  (cytosol)
   Genes: A4C44_RS23615

26. L-ribulokinase (L-ribulose), EC 2.7.1.16
   ATP + L-Ribulose → ADP + H+ + L-Ribulose 5-phosphate  (cytosol)
   Genes: A4C44_RS23615

27. Xylulokinase, EC 2.7.1.17
   ATP + D-xylulose → ADP + H+ + D-xylulose 5-phosphate(2-)  (cytosol)
   Genes: A4C44_RS01225

Subsystem: Pentose phosphate pathway